Biosynthesis of nucleotide sugars - Streptococcus pneumoniae AP200 (serotype 11A)
KEGG pathway snp01250
Organism: Streptococcus pneumoniae AP200 (serotype 11A) (Prokaryotes > Bacteria > Bacilli > Streptococcus)
Derived from the reference map by orthology, which does not show that the pathway is active here.
Class: Pathway map

UDP-MurNAc biosynthesis, Fru-6P => UDP-MurNAc (module M00995, complete in this genome):
(1) D-Fructose 6-phosphate => D-Glucosamine 6-phosphate. L-Glutamine + D-Fructose 6-phosphate <=> L-Glutamate + D-Glucosamine 6-phosphate (R00768, EC 2.6.1.16). Catalysed by glutamine---fructose-6-phosphate transaminase (isomerizing): SPAP_0315.
(2) D-Glucosamine 6-phosphate => alpha-D-Glucosamine 1-phosphate. alpha-D-Glucosamine 1-phosphate <=> D-Glucosamine 6-phosphate (R02060, EC 5.4.2.10). Catalysed by phosphoglucosamine mutase: SPAP_1581.
(3) alpha-D-Glucosamine 1-phosphate => N-Acetyl-alpha-D-glucosamine 1-phosphate. Acetyl-CoA + alpha-D-Glucosamine 1-phosphate <=> CoA + N-Acetyl-alpha-D-glucosamine 1-phosphate (R05332, EC 2.3.1.157). Catalysed by bifunctional UDP-N-acetylglucosamine pyrophosphorylase / glucosamine-1-phosphate N-acetyltransferase: SPAP_1024.
(4) N-Acetyl-alpha-D-glucosamine 1-phosphate => UDP-N-acetyl-alpha-D-glucosamine. UTP + N-Acetyl-alpha-D-glucosamine 1-phosphate <=> Diphosphate + UDP-N-acetyl-alpha-D-glucosamine (R00416, EC 2.7.7.23). Catalysed by bifunctional UDP-N-acetylglucosamine pyrophosphorylase / glucosamine-1-phosphate N-acetyltransferase: SPAP_1024.
(5) UDP-N-acetyl-alpha-D-glucosamine => UDP-N-acetyl-3-(1-carboxyvinyl)-D-glucosamine. Phosphoenolpyruvate + UDP-N-acetyl-alpha-D-glucosamine <=> UDP-N-acetyl-3-(1-carboxyvinyl)-D-glucosamine + Orthophosphate (R00660, EC 2.5.1.7). Catalysed by UDP-N-acetylglucosamine 1-carboxyvinyltransferase: SPAP_1111, SPAP_1976.
(6) UDP-N-acetyl-3-(1-carboxyvinyl)-D-glucosamine => UDP-N-acetylmuramate. UDP-N-acetylmuramate + NAD+ <=> UDP-N-acetyl-3-(1-carboxyvinyl)-D-glucosamine + NADH + H+ (R03191, EC 1.3.1.98). Catalysed by UDP-N-acetylmuramate dehydrogenase: SPAP_1421. Alternatively: UDP-N-acetylmuramate + NADP+ <=> UDP-N-acetyl-3-(1-carboxyvinyl)-D-glucosamine + NADPH + H+ (R03192, EC 1.3.1.98). Catalysed by UDP-N-acetylmuramate dehydrogenase: SPAP_1421.

UDP-Glc biosynthesis, Glc => UDP-Glc (module M00549, complete in this genome):
(1) alpha-D-Glucose => alpha-D-Glucose 6-phosphate. ATP + alpha-D-Glucose <=> ADP + alpha-D-Glucose 6-phosphate (R01786, EC 2.7.1.2). Catalysed by glucokinase: SPAP_0657.
(2) alpha-D-Glucose 6-phosphate => D-Glucose 1-phosphate. D-Glucose 1-phosphate <=> alpha-D-Glucose 6-phosphate (R00959, EC 5.4.2.2). Catalysed by phosphoglucomutase: SPAP_1521.
(3) D-Glucose 1-phosphate => UDP-glucose. UTP + D-Glucose 1-phosphate <=> Diphosphate + UDP-glucose (R00289, EC 2.7.7.9). Catalysed by UTP--glucose-1-phosphate uridylyltransferase: SPAP_2138.

UDP-Gal biosynthesis, Gal => UDP-Gal (module M00554, complete in this genome):
(1) alpha-D-Galactose => alpha-D-Galactose 1-phosphate. ATP + alpha-D-Galactose <=> ADP + alpha-D-Galactose 1-phosphate (R01092, EC 2.7.1.6). Catalysed by galactokinase: SPAP_1849.
(2) alpha-D-Galactose 1-phosphate => UDP-alpha-D-galactose. UDP-glucose + alpha-D-Galactose 1-phosphate <=> D-Glucose 1-phosphate + UDP-alpha-D-galactose (R00955, EC 2.7.7.12). Catalysed by UDPglucose--hexose-1-phosphate uridylyltransferase: SPAP_1825, SPAP_1848.

UDP-D-FucNAc4N biosynthesis, UDP-GlcNAc => UDP-D-FucNAc4N (module M01037, complete in this genome):
(1) UDP-N-acetyl-alpha-D-glucosamine => UDP-2-acetamido-4-dehydro-2,6-dideoxyglucose. UDP-N-acetyl-alpha-D-glucosamine <=> UDP-2-acetamido-4-dehydro-2,6-dideoxyglucose + H2O (R10266, EC 4.2.1.135). Catalysed by UDP-N-acetylglucosamine 4,6-dehydratase: SPAP_0145.
(2) UDP-2-acetamido-4-dehydro-2,6-dideoxyglucose => UDP-2-acetamido-4-amino-2,4,6-trideoxy-D-galactose. UDP-2-acetamido-4-dehydro-2,6-dideoxyglucose + L-Glutamate <=> UDP-2-acetamido-4-amino-2,4,6-trideoxy-D-galactose + 2-Oxoglutarate (R13442, EC 2.6.1.-). Catalysed by UDP-4-amino-4,6-dideoxy-N-acetyl-beta-L-altrosamine / UDP-2-acetamido-4-dehydro-2,6-dideoxyglucose transaminase: SPAP_1831.

Further reactions:
- D-Fructose 6-phosphate <=> D-Mannose 6-phosphate. D-Mannose 6-phosphate <=> D-Fructose 6-phosphate (R00772, EC 5.3.1.8). Catalysed by mannose-6-phosphate isomerase: SPAP_0712.
- UDP-glucose => UDP-glucuronate. UDP-glucose + H2O + 2 NAD+ <=> UDP-glucuronate + 2 NADH + 2 H+ (R00286, EC 1.1.1.22). Catalysed by UDPglucose 6-dehydrogenase: SPAP_0204.
- UDP-glucose <=> UDP-alpha-D-galactose (R00291, EC 5.1.3.2). Catalysed by UDP-glucose 4-epimerase: SPAP_1138, SPAP_1628, SPAP_1824, SPAP_1862.
- D-Glucose 1-phosphate => ADP-glucose. ATP + D-Glucose 1-phosphate <=> Diphosphate + ADP-glucose (R00948, EC 2.7.7.27). Catalysed by glucose-1-phosphate adenylyltransferase: SPAP_1071, SPAP_1072.
- alpha-D-Glucose 6-phosphate <=> D-Fructose 6-phosphate (R13199, EC 5.3.1.9). Catalysed by glucose-6-phosphate isomerase: SPAP_2117.
- D-Fructose => D-Fructose 6-phosphate. ATP + D-Fructose <=> ADP + D-Fructose 6-phosphate (R00760, EC 2.7.1.4). Catalysed by fructokinase: SPAP_1726.

Modules complete in this genome:
- UDP-Glc biosynthesis, Glc => UDP-Glc (M00549)
- UDP-Gal biosynthesis, Gal => UDP-Gal (M00554)
- UDP-GlcNAc biosynthesis, prokaryotes, Fru-6P => UDP-GlcNAc (M00909)
- UDP-MurNAc biosynthesis, Fru-6P => UDP-MurNAc (M00995)
- UDP-D-FucNAc4N biosynthesis, UDP-GlcNAc => UDP-D-FucNAc4N (M01037)
